One subsystem of combined_model_with_databases_subs (diCenzo-Lab/011_2023_Soybean_FBA), a genome-scale metabolic model of an organism or community that the file does not name: 6 reactions and 38 genes.

1. Shoot R GPPSYN-RXN p
   Shoot_MNXM132 + Shoot_MNXM83 → Shoot_MNXM100 + Shoot_MNXM11  (compartment p)
   Genes: Shoot_GN7V-64966 or Shoot_GN7V-42704 or Shoot_GN7V-44331 or Shoot_GN7V-45670 or Shoot_GN7V-45865 or Shoot_GN7V-50648 or Shoot_GN7V-56020 or Shoot_GN7V-60540 or Shoot_GN7V-60750

2. Shoot R FPPSYN-RXN p
   Shoot_MNXM100 + Shoot_MNXM83 → Shoot_MNXM11 + Shoot_MNXM34  (compartment p)
   Genes: Shoot_GN7V-42704 or Shoot_GN7V-50648 or Shoot_GN7V-56020 or Shoot_GN7V-60540 or Shoot_GN7V-60750

3. Shoot R FARNESYLTRANSTRANSFERASE-RXN p
   Shoot_MNXM34 + Shoot_MNXM83 → Shoot_MNXM11 + Shoot_MNXM139  (compartment p)
   Genes: Shoot_GN7V-62203 or Shoot_GN7V-54341 or Shoot_GN7V-49965 or Shoot_GN7V-51775 or Shoot_GN7V-53459 or Shoot_GN7V-63605 or Shoot_GN7V-50523 or Shoot_GN7V-62846 or Shoot_GN7V-61139 or Shoot_GN7V-47377

4. Root R GPPSYN-RXN p
   Root_MNXM132 + Root_MNXM83 → Root_MNXM100 + Root_MNXM11  (compartment p)
   Genes: Root_GN7V-64966 or Root_GN7V-42704 or Root_GN7V-44331 or Root_GN7V-45670 or Root_GN7V-45865 or Root_GN7V-50648 or Root_GN7V-56020 or Root_GN7V-60540 or Root_GN7V-60750

5. Root R FPPSYN-RXN p
   Root_MNXM100 + Root_MNXM83 → Root_MNXM11 + Root_MNXM34  (compartment p)
   Genes: Root_GN7V-42704 or Root_GN7V-50648 or Root_GN7V-56020 or Root_GN7V-60540 or Root_GN7V-60750

6. Root R FARNESYLTRANSTRANSFERASE-RXN p
   Root_MNXM34 + Root_MNXM83 → Root_MNXM11 + Root_MNXM139  (compartment p)
   Genes: Root_GN7V-62203 or Root_GN7V-54341 or Root_GN7V-49965 or Root_GN7V-51775 or Root_GN7V-53459 or Root_GN7V-63605 or Root_GN7V-50523 or Root_GN7V-62846 or Root_GN7V-61139 or Root_GN7V-47377

Subsystem: Terpenoid backbone biosynthesis rn01100 Metabolic pathways rn01110 Biosynthesis of secondary metabolites MODULE M00364 C10-C20 isoprenoid biosynthesis, bacteria M00365 C10-C20 isoprenoid biosynthesis, archaea M00366 C10-C20 isoprenoid biosynthesis, plants M00367 C10-C20 isoprenoid biosynthesis, non-plant eukaryotes M00921 Cyclooctatin biosynthesis, dimethylallyl-PP + isopentenyl-PP => cyclooctatin